# Cardiolipin Biosynthesis CL(i-12:0/13:0/22:0/24:0) (SMP0669688)

Organism: Rattus norvegicus
Category: Metabolite Pathway / Metabolic
Propagated by homology from SMP0228036

## Description
Cardiolipin (CL) is an important component of the inner mitochondrial membrane where it constitutes about 20% of the total lipid composition. It is essential for the optimal function of numerous enzymes that are involved in mitochondrial energy metabolism (Wikipedia). Cardiolipin biosynthesis occurs mainly in the mitochondria, but there also exists an alternative synthesis route for CDP-diacylglycerol that takes place in the endoplasmic reticulum. This second route may supplement this pathway. All membrane-localized enzymes are coloured dark green in the image. First, dihydroxyacetone phosphate (or glycerone phosphate) from glycolysis is used by the cytosolic enzyme glycerol-3-phosphate dehydrogenase [NAD(+)] to synthesize sn-glycerol 3-phosphate. Second, the mitochondrial outer membrane enzyme glycerol-3-phosphate acyltransferase esterifies an acyl-group to the sn-1 position of sn-glycerol 3-phosphate to form 1-acyl-sn-glycerol 3-phosphate (lysophosphatidic acid or LPA). Third, the enzyme 1-acyl-sn-glycerol-3-phosphate acyltransferase converts LPA into phosphatidic acid (PA or 1,2-diacyl-sn-glycerol 3-phosphate) by esterifying an acyl-group to the sn-2 position of the glycerol backbone. PA is then transferred to the inner mitochondrial membrane to continue cardiolipin synthesis. Fourth, magnesium-dependent phosphatidate cytidylyltransferase catalyzes the conversion of PA into CDP-diacylglycerol. Fifth, CDP-diacylglycerol--glycerol-3-phosphate 3-phosphatidyltransferase synthesizes phosphatidylglycerophosphate (PGP). Sixth, phosphatidylglycerophosphatase and protein-tyrosine phosphatase dephosphorylates PGP to form phosphatidylglycerol (PG). Last, cardiolipin synthase catalyzes the synthesis of cardiolipin by transferring a phosphatidyl group from a second CDP-diacylglycerol to PG. It requires a divalent metal cation cofactor.

## References
PMID 15057822, PMID 22673903, PMID 15489334, PMID 15632090